One subsystem of m9-EX_T4hcinnm_e:4.04Context_Model (extrevaro/e-merlin), a genome-scale metabolic model of Pseudomonas putida KT2440: 3 reactions and 5 genes.
The model file names no subsystems; reactions are grouped by the subsystem or pathway that their identifiers have in BiGG, VMH, KEGG or MetaCyc, so a group may be only a fragment of its pathway.

1. ISC 2Fe 2S Synthesis
   2 Ferredoxin oxided form 2Fe 2S + 2 Fe2+ + 2 IscS with bound sulfur + IscU scaffold protein → 2 Ferredoxin oxided form 2Fe 2S + 4 H+ + 2 IscS sulfur acceptor protein + IscU with bound [2Fe-2S] cluster  (cytosol)
   Genes: (PP_0842 and PP_0843 and PP_0844 and PP_0847) or (PP_0843 and PP_0844 and PP_0847 and PP_2435)

2. ISC 2Fe 2S Synthesis II
   2 Ferredoxin oxided form 2Fe 2S + 2 Fe2+ + 2 IscS with bound sulfur + IscU with bound [2Fe-2S] cluster → 2 Ferredoxin oxided form 2Fe 2S + 4 H+ + 2 IscS sulfur acceptor protein + IscU with two bound [2Fe-2S] clusters  (cytosol)
   Genes: (PP_0842 and PP_0843 and PP_0844 and PP_0847) or (PP_0843 and PP_0844 and PP_0847 and PP_2435)

3. ISC 4Fe 4S Reduction
   2 Ferredoxin oxided form 2Fe 2S + 4 H+ + IscU with two bound [2Fe-2S] clusters → 2 Ferredoxin oxided form 2Fe 2S + IscU with bound [4Fe-4S] cluster  (cytosol)
   Genes: PP_0843 and PP_0847

Genes: PP_0842, PP_0843, PP_0844, PP_0847, PP_2435

Subsystem: Cofactor and Prosthetic Group Biosynthesis, FeS clusters metabolism